Fatty acid activation in an organism or community that the file does not name
Subsystem of Mergem of iABA974 (mergem v1.1.0) (AzizBenA/iABA974_SoF1_GEM), a genome-scale metabolic model of an organism or community that the file does not name. It holds 5 reactions and 3 genes.
The model file names no subsystems; reactions are grouped by the subsystem or pathway that their identifiers have in BiGG, VMH, KEGG or MetaCyc, so a group may be only a fragment of its pathway.

1. Fatty acid  CoA ligase  hexadecanoate, EC 6.2.1.3
   ATP + CoA + Hexadecanoate (n-C16:0) -> AMP + Palmitoyl-CoA (n-C16:0CoA) + Diphosphate  (cytosol)
   Genes: AAFOLC_04705 or AAFOLC_17045 or AAFOLC_19785

2. Fatty acid  CoA ligase  hexadecenoate
   ATP + CoA + Hexadecenoate (n-C16:1) -> AMP + Hexadecenoyl-CoA (n-C16:1CoA) + Diphosphate  (cytosol)
   Genes: AAFOLC_04705 or AAFOLC_17045 or AAFOLC_19785

3. Fatty acid  CoA ligase  octadecenoate, EC 6.2.1.3
   ATP + CoA + Octadecenoate (n-C18:1) -> AMP + Octadecenoyl-CoA (n-C18:1CoA) + Diphosphate  (cytosol)
   Genes: AAFOLC_04705 or AAFOLC_17045 or AAFOLC_19785

4. Fatty-acid--CoA ligase
   ATP + CoA + Vaccenic acid -> AMP + Diphosphate + Vaccenyl coenzyme A  (cytosol)

5. Linoleic acid:CoA ligase (AMP-forming), EC 6.2.1.3
   ATP + CoA + Linoleic acid (all cis C18:2) n-6 -> AMP + Linoleic coenzyme A + Diphosphate  (cytosol)

Genes: AAFOLC_04705, AAFOLC_17045, AAFOLC_19785